Cardiolipin Biosynthesis CL(a-13:0/i-14:0/19:0/21:0) (SMP0388297, PW397166)

Organism: Homo sapiens
Category: Metabolite Pathway / Metabolic

Description:
Cardiolipin (CL) is an important component of the inner mitochondrial membrane where it constitutes about 20% of the total lipid composition. It is essential for the optimal function of numerous enzymes that are involved in mitochondrial energy metabolism (Wikipedia). Cardiolipin biosynthesis occurs mainly in the mitochondria, but there also exists an alternative synthesis route for CDP-diacylglycerol that takes place in the endoplasmic reticulum. This second route may supplement this pathway. All membrane-localized enzymes are coloured dark green in the image. First, dihydroxyacetone phosphate (or glycerone phosphate) from glycolysis is used by the cytosolic enzyme glycerol-3-phosphate dehydrogenase [NAD(+)] to synthesize sn-glycerol 3-phosphate. Second, the mitochondrial outer membrane enzyme glycerol-3-phosphate acyltransferase esterifies an acyl-group to the sn-1 position of sn-glycerol 3-phosphate to form 1-acyl-sn-glycerol 3-phosphate (lysophosphatidic acid or LPA). Third, the enzyme 1-acyl-sn-glycerol-3-phosphate acyltransferase converts LPA into phosphatidic acid (PA or 1,2-diacyl-sn-glycerol 3-phosphate) by esterifying an acyl-group to the sn-2 position of the glycerol backbone. PA is then transferred to the inner mitochondrial membrane to continue cardiolipin synthesis. Fourth, magnesium-dependent phosphatidate cytidylyltransferase catalyzes the conversion of PA into CDP-diacylglycerol. Fifth, CDP-diacylglycerol--glycerol-3-phosphate 3-phosphatidyltransferase synthesizes phosphatidylglycerophosphate (PGP). Sixth, phosphatidylglycerophosphatase and protein-tyrosine phosphatase dephosphorylates PGP to form phosphatidylglycerol (PG). Last, cardiolipin synthase catalyzes the synthesis of cardiolipin by transferring a phosphatidyl group from a second CDP-diacylglycerol to PG. It requires a divalent metal cation cofactor.

Reactions among these elements:
1. Dihydroxyacetone phosphate + NADH => Glycerol 3-phosphate + NAD; catalyst: Glycerol-3-phosphate dehydrogenase [NAD(+)], cytoplasmic (GPD1)
2. Anteisotridecanoyl-CoA + Glycerol 3-phosphate => Coenzyme A + LysoPA(a-13:0/0:0); catalyst: Glycerol-3-phosphate acyltransferase (GPAM)
3. LysoPA(a-13:0/0:0) + Isotetradecanoyl-CoA => PA(a-13:0/i-14:0) + Coenzyme A; catalyst: 1-Acyl-sn-glycerol-3-phosphate acyltransferase epsilon (AGPAT5)
4. Cytidine triphosphate + PA(a-13:0/i-14:0) => Pyrophosphate + CDP-DG(a-13:0/i-14:0); catalyst: Phosphatidate cytidylyltransferase 2 (CDS2)
5. CDP-DG(a-13:0/i-14:0) + Glycerol 3-phosphate => PGP(a-13:0/i-14:0) + Cytidine monophosphate; catalyst: CDP-diacylglycerol--glycerol-3-phosphate 3-phosphatidyltransferase, mitochondrial (PGS1)

Proteins:
Glycerol-3-phosphate dehydrogenase [NAD(+)], cytoplasmic (GPD1, P21695); 1-Acyl-sn-glycerol-3-phosphate acyltransferase epsilon (AGPAT5, Q9NUQ2); Phosphatidate cytidylyltransferase 2 (CDS2, O95674); CDP-diacylglycerol--glycerol-3-phosphate 3-phosphatidyltransferase, mitochondrial (PGS1, Q32NB8); Phosphatidylglycerophosphatase and protein-tyrosine phosphatase 1 (PTPMT1, Q8WUK0); Cardiolipin synthase (CRLS1, Q9UJA2); Glycerol-3-phosphate acyltransferase

Genes in the diagram:
GPAM

Metabolites:
Anteisotridecanoyl-CoA; CDP-DG(a-13:0/i-14:0); Coenzyme A; Cytidine monophosphate; Cytidine triphosphate; Dihydroxyacetone phosphate; Glycerol 3-phosphate; Hydrogen Ion; Isotetradecanoyl-CoA; LysoPA(a-13:0/0:0); NAD; NADH; PA(a-13:0/i-14:0); PG(16:0/16:0); PGP(a-13:0/i-14:0); Phosphate; Pyrophosphate; Water

References:
PMID 16678169, PMID 21173190, PMID 22409430, PMID 18238778, PMID 24549054, PMID 7772607, PMID 14702039, PMID 17974005